Cofactor and Prosthetic Group Biosynthesis in an organism or community that the file does not name
Subsystem of Mergem of Mus musculus translated to metanetx (mergem v1.1.0) (natJimenez/eukaryo_methods), a genome-scale metabolic model of an organism or community that the file does not name. It holds 38 reactions and 43 genes.
The model file names no subsystems; reactions are grouped by the subsystem or pathway that their identifiers have in BiGG, VMH, KEGG or MetaCyc, so a group may be only a fragment of its pathway.

1. Gamma-glutamylcysteine synthetase, EC 6.3.2.2
   Adenosine Triphosphate + L-Cysteine + L-Glutamate => Adenosine Diphosphate + Gamma-L-Glutamyl-L-Cysteine + Proton + Orthophosphate  (cytoplasm)
   Genes: 100752019 and 100750530
   Rhea 13285, 13286; KEGG R00894; MetaNetX MNXR100074

2. Glutathione synthetase, EC 6.3.2.3
   Adenosine Triphosphate + Gamma-L-Glutamyl-L-Cysteine + Glycine => Adenosine Diphosphate + Reduced Glutathione + Proton + Orthophosphate  (cytoplasm)
   Genes: 100753200
   Rhea 13557, 13558; KEGG R00497; MetaNetX MNXR100450

3. Glutathione oxidoreductase, EC 1.8.1.7
   Glutathione Disulfide (Oxidized Glutathione) + Proton + Nicotinamide Adenine Dinucleotide Phosphate - Reduced => 2 Reduced Glutathione + Nicotinamide Adenine Dinucleotide Phosphate  (cytoplasm)
   Genes: 100757970
   Rhea 11740, 11741; KEGG R00115; MetaNetX MNXR100098

4. Ribosylnicotinamide kinase, EC 2.7.1.22
   Adenosine Triphosphate + N-Ribosylnicotinamide => Adenosine Diphosphate + Proton + Nicotinamide Ribotide  (cytoplasm)
   Genes: 100751894
   Rhea 14017, 14018; KEGG R02324; MetaNetX MNXR104069

5. Nicotinamide-nucleotide adenylyltransferase, EC 2.7.7.1, 2.7.7.18
   Adenosine Triphosphate + Proton + Nicotinamide Ribotide <=> Nicotinamide Adenine Dinucleotide + Diphosphate  (cytoplasm)
   Genes: (103160971) or (100761270)
   Rhea 21360, 21361; KEGG R00137; MetaNetX MNXR95841

6. S-Formylglutathione hydralase, EC 3.1.2.12
   S-Formylglutathionate + Water => Formate + Reduced Glutathione + Proton  (cytoplasm)
   Genes: 100774799
   Rhea 14961, 14962; KEGG R00527; MetaNetX MNXR104357

7. Isopentenyl-diphosphate D-isomerase, EC 5.3.3.2
   Isopentenyl Diphosphate <=> Dimethylallyl Diphosphate  (cytoplasm)
   Genes: (100752366) or (100752668)
   Rhea 23284, 23285; KEGG R01123; MetaNetX MNXR100796

8. Dimethylallyltranstransferase, EC 2.5.1.1
   Dimethylallyl Diphosphate + Isopentenyl Diphosphate => Geranyl Diphosphate + Diphosphate  (cytoplasm)
   Genes: 100767405
   Rhea 22408, 22409; KEGG R01658; MetaNetX MNXR97512

9. Geranyltranstransferase, EC 2.5.1.10
   Geranyl Diphosphate + Isopentenyl Diphosphate => Farnesyl Diphosphate + Diphosphate  (cytoplasm)
   Genes: 100767405
   Rhea 19361, 19362; KEGG R02003; MetaNetX MNXR99634

10. Aspartate 1-decarboxylase, EC 4.1.1.11, 4.1.1.15
   L-Aspartate + Proton => Beta-Alanine + Carbon Dioxide  (cytoplasm)
   Genes: 100765882
   Rhea 19497, 19498; KEGG R00489; MetaNetX MNXR96077

11. Dihydrofolate reductase, EC 1.5.1.3
   7,8-Dihydrofolate + Proton + Nicotinamide Adenine Dinucleotide Phosphate - Reduced <=> Nicotinamide Adenine Dinucleotide Phosphate + 5,6,7,8-Tetrahydrofolate  (cytoplasm)
   Genes: 100689028
   Rhea 15009, 15010; KEGG R00939; MetaNetX MNXR97401

12. GTP cyclohydrolase I, EC 3.5.4.16
   Guanosine-5'-Triphosphate + Water => 7,8-Dihydroneopterin 3-Triphosphate + Formate + Proton  (cytoplasm)
   Genes: 100750667
   Rhea 17473, 17474; KEGG R00424; MetaNetX MNXR100453

13. NAD kinase, EC 2.7.1.23
   Adenosine Triphosphate + Nicotinamide Adenine Dinucleotide => Adenosine Diphosphate + Proton + Nicotinamide Adenine Dinucleotide Phosphate  (cytoplasm)
   Genes: 100755696
   Rhea 18629, 18630; KEGG R00104; MetaNetX MNXR101882

14. Nicotinate-nucleotide diphosphorylase (carboxylating), EC 2.4.2.19
   2 Proton + 5-Phospho-Alpha-D-Ribose 1-Diphosphate + Quinolinic Acid => Carbon Dioxide + Nicotinate D-Ribonucleotide + Diphosphate  (cytoplasm)
   Genes: 100755205
   Rhea 12733, 12734; KEGG R03348; MetaNetX MNXR101980

15. Pantothenate kinase, EC 2.7.1.33
   Adenosine Triphosphate + (R)-Pantothenate => D-4-Phosphopantothenate + Adenosine Diphosphate + Proton  (cytoplasm)
   Genes: (100767141) or (100773397) or (100768798) or (100768771)
   Rhea 16373, 16374; KEGG R03018; MetaNetX MNXR103050

16. Phosphopantothenate-cysteine ligase, EC 6.3.2.5
   D-4-Phosphopantothenate + Cytidine-5'-Triphosphate + L-Cysteine => N-((R)-4-Phosphopantothenoyl)-L-Cysteine + Cytidine 5'-Monophosphate + Proton + Diphosphate  (cytoplasm)
   Genes: 100768962
   Rhea 19397, 19398; KEGG R04231; MetaNetX MNXR103119

17. Phosphopantothenoylcysteine decarboxylase, EC 4.1.1.36
   N-((R)-4-Phosphopantothenoyl)-L-Cysteine + Proton => Carbon Dioxide + Pantetheine 4-Phosphate  (cytoplasm)
   Genes: 100766343
   Rhea 16793, 16794; KEGG R03269; MetaNetX MNXR103098

18. Pantetheine-phosphate adenylyltransferase, EC 2.7.7.3
   Adenosine Triphosphate + Proton + Pantetheine 4-Phosphate => Dephospho Coenzyme A + Diphosphate  (cytoplasm)
   Genes: 100757898
   Rhea 19801, 19802; KEGG R03035; MetaNetX MNXR95892

19. Dephospho-CoA kinase, EC 2.7.1.24
   Adenosine Triphosphate + Dephospho Coenzyme A => Adenosine Diphosphate + Coenzyme A + Proton  (cytoplasm)
   Genes: 100757898
   Rhea 18245, 18246; KEGG R00130; MetaNetX MNXR97762

20. Porphobilinogen synthase, EC 4.2.1.24
   2 5-Amino-4-Oxopentanoate => 2 Water + Proton + Porphobilinogen  (cytoplasm)
   Genes: 100752314
   Rhea 24064, 24065; KEGG R00036; MetaNetX MNXR103095

21. Hydroxymethylbilane synthase, EC 2.5.1.61, 4.3.1.8
   Water + 4 Porphobilinogen => Hydroxymethylbilane + 4 Ammonium  (cytoplasm)
   Genes: 100757819
   Rhea 13185, 13186; KEGG R00084; MetaNetX MNXR100658

22. Uroporphyrinogen-III synthase, EC 4.2.1.75
   Hydroxymethylbilane => Water + Uroporphyrinogen Iii  (cytoplasm)
   Genes: 100757472
   Rhea 18965, 18966; KEGG R03165; MetaNetX MNXR105139

23. Uroporphyrinogen decarboxylase (uroporphyrinogen III), EC 4.1.1.37
   4 Proton + Uroporphyrinogen Iii => 4 Carbon Dioxide + Coproporphyrinogen Iii  (cytoplasm)
   Genes: 100753284
   Rhea 19865, 19866; KEGG R03197; MetaNetX MNXR105140

24. Coproporphyrinogen oxidase (O2 required), EC 1.3.3.3
   Coproporphyrinogen Iii + 2 Proton + Oxygen => 2 Carbon Dioxide + 2 Water + Protoporphyrinogen Ix  (cytoplasm)
   Genes: 100772187
   Rhea 18257, 18258; KEGG R03220; MetaNetX MNXR96880

25. Riboflavin kinase, EC 2.7.1.26
   Adenosine Triphosphate + Riboflavin => Adenosine Diphosphate + Flavin Mononucleotide + Proton  (cytoplasm)
   Genes: 100767410
   Rhea 14357, 14358; KEGG R00549; MetaNetX MNXR103429

26. FMN adenylyltransferase, EC 2.7.7.2
   Adenosine Triphosphate + Flavin Mononucleotide + Proton => Flavin Adenine Dinucleotide Oxidized + Diphosphate  (cytoplasm)
   Genes: 100774575
   Rhea 17237, 17238; KEGG R00161; MetaNetX MNXR95501

27. NAD synthase (nh3), EC 6.3.1.5, 6.3.5.1
   Adenosine Triphosphate + Deamino-Nad+ + Ammonium => Adenosine Monophosphate + Proton + Nicotinamide Adenine Dinucleotide + Diphosphate  (cytoplasm)
   Genes: 100771407
   Rhea 21188, 21189; KEGG R00189; MetaNetX MNXR101897

28. NAD diphosphatase, EC 3.6.1.22, 3.6.1.9
   Water + Nicotinamide Adenine Dinucleotide => Adenosine Monophosphate + 2 Proton + Nicotinamide Ribotide  (cytoplasm)
   Genes: 100751938
   Rhea 11800, 11801; KEGG R00103; MetaNetX MNXR101861

29. NADP phosphatase, EC 3.1.3.-, 3.1.3.1, 3.1.3.2
   Water + Nicotinamide Adenine Dinucleotide Phosphate => Nicotinamide Adenine Dinucleotide + Orthophosphate  (cytoplasm)
   Genes: (100763644) or (100768228) or (100757346) or (100773599) or (100759373) or (100751531) or (100770630)
   Rhea 28050, 28051; KEGG R00118; MetaNetX MNXR101798

30. FAD reductase, EC 1.5.1.30, 1.5.1.45
   Flavin Adenine Dinucleotide Oxidized + Proton + Nicotinamide Adenine Dinucleotide Phosphate - Reduced => Flavin Adenine Dinucleotide Reduced + Nicotinamide Adenine Dinucleotide Phosphate  (cytoplasm)
   Genes: 100768929
   Rhea 30151, 30152; KEGG R09520; MetaNetX MNXR99216

31. Hypothetical enyme, EC 3.1.3.74
   Water + Pyridoxamine 5-Phosphate => Orthophosphate + Pyridoxamine  (cytoplasm)
   Genes: 100755599
   Rhea 25135, 25136; KEGG R02494; MetaNetX MNXR100763

32. Pyridoxamine kinase, EC 2.7.1.35
   Adenosine Triphosphate + Pyridoxamine => Adenosine Diphosphate + Proton + Pyridoxamine 5-Phosphate  (cytoplasm)
   Genes: 100768396
   Rhea 25104, 25105; KEGG R02493; MetaNetX MNXR103357

33. Pyridoxamine 5'-phosphate oxidase, EC 1.4.3.5
   Water + Oxygen + Pyridoxamine 5-Phosphate => Hydrogen Peroxide + Ammonium + Pyridoxal 5-Phosphate  (cytoplasm)
   Genes: 100753308
   Rhea 15817, 15818; KEGG R00277; MetaNetX MNXR103355

34. Pyridoxal 5-phosphate phosphatase, EC 3.1.3.74
   Water + Pyridoxal 5-Phosphate => Orthophosphate + Pyridoxal  (cytoplasm)
   Genes: 100755599
   Rhea 20533, 20534; KEGG R00173; MetaNetX MNXR103368

35. Pyridoxal kinase, EC 2.7.1.35
   Adenosine Triphosphate + Pyridoxal => Adenosine Diphosphate + Proton + Pyridoxal 5-Phosphate  (cytoplasm)
   Genes: 100768396
   Rhea 10224, 10225; KEGG R00174; MetaNetX MNXR103361

36. Pyridoxine 5'-phosphate oxidase, EC 1.4.3.5
   Oxygen + Pyridoxine 5-Phosphate => Hydrogen Peroxide + Pyridoxal 5-Phosphate  (cytoplasm)
   Genes: 100753308
   Rhea 15149, 15150; KEGG R00278; MetaNetX MNXR102438

37. Pyridoxine 5-phosphate phosphatase, EC 3.1.3.74
   Water + Pyridoxine 5-Phosphate => Orthophosphate + Pyridoxine  (cytoplasm)
   Genes: 100755599
   Rhea 25112, 25113; KEGG R01911; MetaNetX MNXR102440

38. Pyridoxine kinase, EC 2.7.1.35
   Adenosine Triphosphate + Pyridoxine => Adenosine Diphosphate + Proton + Pyridoxine 5-Phosphate  (cytoplasm)
   Genes: 100768396
   Rhea 25108, 25109; KEGG R01909; MetaNetX MNXR103362